A KEGG organism pathway
Organism: Pseudomonas benzopyrenica (Prokaryotes > Bacteria > other Gammaproteobacteria > Pseudomonas)
The steps and any description are KEGG's general ones. This genome's genes are matched to them by orthology.
Only part of this genome's gene assignments is listed here. (part 1 of 6)

## Reaction sequence 1 (genes listed for only part of it)
1) Acetyl-[acyl-carrier protein] + Malonyl-[acyl-carrier protein] <=> Acetoacetyl-[acp]. Reaction R04355.
2) Acetoacetyl-[acp] <=> (3R)-3-Hydroxybutanoyl-[acyl-carrier protein]. (3R)-3-Hydroxybutanoyl-[acyl-carrier protein] + NADP+ <=> Acetoacetyl-[acp] + NADPH + H+ (R04533, EC 1.1.1.100). Catalysed by 3-oxoacyl-[acyl-carrier protein] reductase: V6W80_10715, V6W80_20445, fabG (V6W80_20805).
3) (3R)-3-Hydroxybutanoyl-[acyl-carrier protein] <=> But-2-enoyl-[acyl-carrier protein]. (3R)-3-Hydroxybutanoyl-[acyl-carrier protein] <=> But-2-enoyl-[acyl-carrier protein] + H2O (R04428, EC 4.2.1.59). Catalysed by 3-hydroxyacyl-[acyl-carrier protein] dehydratase / trans-2-decenoyl-[acyl-carrier protein] isomerase: fabA (V6W80_16415); 3-hydroxyacyl-[acyl-carrier-protein] dehydratase: fabZ (V6W80_06235).
4) But-2-enoyl-[acyl-carrier protein] <=> Butyryl-[acp]. Butyryl-[acp] + NAD+ <=> But-2-enoyl-[acyl-carrier protein] + NADH + H+ (R04429, EC 1.3.1.9). Catalysed by enoyl-[acyl-carrier protein] reductase I: fabI (V6W80_10970). Alternatively: Butyryl-[acp] + NADP+ <=> But-2-enoyl-[acyl-carrier protein] + NADPH + H+ (R04430, EC 1.3.1.10). Catalysed by enoyl-[acyl-carrier protein] reductase I: fabI.
5) Butyryl-[acp] + Malonyl-[acyl-carrier protein] <=> 3-Oxohexanoyl-[acp]. Reaction R04952.
6) 3-Oxohexanoyl-[acp] <=> (3R)-3-Hydroxyhexanoyl-[acyl-carrier protein]. (3R)-3-Hydroxyhexanoyl-[acyl-carrier protein] + NADP+ <=> 3-Oxohexanoyl-[acp] + NADPH + H+ (R04953, EC 1.1.1.100). Catalysed by 3-oxoacyl-[acyl-carrier protein] reductase: V6W80_10715, V6W80_20445, fabG.
7) (3R)-3-Hydroxyhexanoyl-[acyl-carrier protein] <=> trans-Hex-2-enoyl-[acp]. (3R)-3-Hydroxyhexanoyl-[acyl-carrier protein] <=> trans-Hex-2-enoyl-[acp] + H2O (R04954, EC 4.2.1.59). Catalysed by 3-hydroxyacyl-[acyl-carrier protein] dehydratase / trans-2-decenoyl-[acyl-carrier protein] isomerase: fabA; 3-hydroxyacyl-[acyl-carrier-protein] dehydratase: fabZ.
8) trans-Hex-2-enoyl-[acp] <=> Hexanoyl-[acp]. Hexanoyl-[acp] + NAD+ <=> trans-Hex-2-enoyl-[acp] + NADH + H+ (R04955, EC 1.3.1.9). Catalysed by enoyl-[acyl-carrier protein] reductase I: fabI. Alternatively: Hexanoyl-[acp] + NADP+ <=> trans-Hex-2-enoyl-[acp] + NADPH + H+ (R04956, EC 1.3.1.10). Catalysed by enoyl-[acyl-carrier protein] reductase I: fabI.
9) Hexanoyl-[acp] + Malonyl-[acyl-carrier protein] <=> 3-Oxooctanoyl-[acp]. Reaction R04957.
10) 3-Oxooctanoyl-[acp] <=> (3R)-3-Hydroxyoctanoyl-[acyl-carrier protein]. (3R)-3-Hydroxyoctanoyl-[acyl-carrier protein] + NADP+ <=> 3-Oxooctanoyl-[acp] + NADPH + H+ (R04536, EC 1.1.1.100). Catalysed by 3-oxoacyl-[acyl-carrier protein] reductase: V6W80_10715, V6W80_20445, fabG.
11) (3R)-3-Hydroxyoctanoyl-[acyl-carrier protein] <=> trans-Oct-2-enoyl-[acp]. (3R)-3-Hydroxyoctanoyl-[acyl-carrier protein] <=> trans-Oct-2-enoyl-[acp] + H2O (R04537, EC 4.2.1.59). Catalysed by 3-hydroxyacyl-[acyl-carrier protein] dehydratase / trans-2-decenoyl-[acyl-carrier protein] isomerase: fabA; 3-hydroxyacyl-[acyl-carrier-protein] dehydratase: fabZ.
12) trans-Oct-2-enoyl-[acp] <=> Octanoyl-[acp]. Octanoyl-[acp] + NAD+ <=> trans-Oct-2-enoyl-[acp] + NADH + H+ (R04958, EC 1.3.1.9). Catalysed by enoyl-[acyl-carrier protein] reductase I: fabI. Alternatively: Octanoyl-[acp] + NADP+ <=> trans-Oct-2-enoyl-[acp] + NADPH + H+ (R04959, EC 1.3.1.10). Catalysed by enoyl-[acyl-carrier protein] reductase I: fabI.
13) Octanoyl-[acp] + Malonyl-[acyl-carrier protein] <=> 3-Oxodecanoyl-[acp]. Reaction R04960.
14) 3-Oxodecanoyl-[acp] <=> (3R)-3-Hydroxydecanoyl-[acyl-carrier protein]. (3R)-3-Hydroxydecanoyl-[acyl-carrier protein] + NADP+ <=> 3-Oxodecanoyl-[acp] + NADPH (R04534, EC 1.1.1.100). Catalysed by 3-oxoacyl-[acyl-carrier protein] reductase: V6W80_10715, V6W80_20445, fabG.
15) (3R)-3-Hydroxydecanoyl-[acyl-carrier protein] <=> trans-Dec-2-enoyl-[acp]. (3R)-3-Hydroxydecanoyl-[acyl-carrier protein] <=> trans-Dec-2-enoyl-[acp] + H2O (R04535, EC 4.2.1.59). Catalysed by 3-hydroxyacyl-[acyl-carrier protein] dehydratase / trans-2-decenoyl-[acyl-carrier protein] isomerase: fabA; 3-hydroxyacyl-[acyl-carrier-protein] dehydratase: fabZ.
16) trans-Dec-2-enoyl-[acp] <=> Decanoyl-[acp]. Decanoyl-[acp] + NAD+ <=> trans-Dec-2-enoyl-[acp] + NADH + H+ (R04961, EC 1.3.1.9). Catalysed by enoyl-[acyl-carrier protein] reductase I: fabI. Alternatively: Decanoyl-[acp] + NADP+ <=> trans-Dec-2-enoyl-[acp] + NADPH + H+ (R04962, EC 1.3.1.10). Catalysed by enoyl-[acyl-carrier protein] reductase I: fabI.
17) Decanoyl-[acp] + Malonyl-[acyl-carrier protein] <=> 3-Oxododecanoyl-[acp]. Reaction R04963.
18) 3-Oxododecanoyl-[acp] <=> (3R)-3-Hydroxydodecanoyl-[acyl-carrier protein]. (3R)-3-Hydroxydodecanoyl-[acyl-carrier protein] + NADP+ <=> 3-Oxododecanoyl-[acp] + NADPH + H+ (R04964, EC 1.1.1.100). Catalysed by 3-oxoacyl-[acyl-carrier protein] reductase: V6W80_10715, V6W80_20445, fabG.
19) (3R)-3-Hydroxydodecanoyl-[acyl-carrier protein] <=> trans-Dodec-2-enoyl-[acp]. (3R)-3-Hydroxydodecanoyl-[acyl-carrier protein] <=> trans-Dodec-2-enoyl-[acp] + H2O (R04965, EC 4.2.1.59). Catalysed by 3-hydroxyacyl-[acyl-carrier protein] dehydratase / trans-2-decenoyl-[acyl-carrier protein] isomerase: fabA; 3-hydroxyacyl-[acyl-carrier-protein] dehydratase: fabZ.
20) trans-Dodec-2-enoyl-[acp] <=> Dodecanoyl-[acyl-carrier protein]. Dodecanoyl-[acyl-carrier protein] + NAD+ <=> trans-Dodec-2-enoyl-[acp] + NADH + H+ (R04724, EC 1.3.1.9). Catalysed by enoyl-[acyl-carrier protein] reductase I: fabI. Alternatively: Dodecanoyl-[acyl-carrier protein] + NADP+ <=> trans-Dodec-2-enoyl-[acp] + NADPH + H+ (R04725, EC 1.3.1.10). Catalysed by enoyl-[acyl-carrier protein] reductase I: fabI.
21) Dodecanoyl-[acyl-carrier protein] + Malonyl-[acyl-carrier protein] <=> 3-Oxotetradecanoyl-[acp]. Reaction R04726.
22) 3-Oxotetradecanoyl-[acp] <=> (3R)-3-Hydroxytetradecanoyl-[acyl-carrier protein]. (3R)-3-Hydroxytetradecanoyl-[acyl-carrier protein] + NADP+ <=> 3-Oxotetradecanoyl-[acp] + NADPH + H+ (R04566, EC 1.1.1.100). Catalysed by 3-oxoacyl-[acyl-carrier protein] reductase: V6W80_10715, V6W80_20445, fabG.
23) (3R)-3-Hydroxytetradecanoyl-[acyl-carrier protein] <=> trans-Tetradec-2-enoyl-[acp]. (3R)-3-Hydroxytetradecanoyl-[acyl-carrier protein] <=> trans-Tetradec-2-enoyl-[acp] + H2O (R04568, EC 4.2.1.59). Catalysed by 3-hydroxyacyl-[acyl-carrier protein] dehydratase / trans-2-decenoyl-[acyl-carrier protein] isomerase: fabA; 3-hydroxyacyl-[acyl-carrier-protein] dehydratase: fabZ.
24) trans-Tetradec-2-enoyl-[acp] <=> Tetradecanoyl-[acp]. Tetradecanoyl-[acp] + NAD+ <=> trans-Tetradec-2-enoyl-[acp] + NADH + H+ (R04966, EC 1.3.1.9). Catalysed by enoyl-[acyl-carrier protein] reductase I: fabI. Alternatively: Tetradecanoyl-[acp] + NADP+ <=> trans-Tetradec-2-enoyl-[acp] + NADPH + H+ (R04967, EC 1.3.1.10). Catalysed by enoyl-[acyl-carrier protein] reductase I: fabI.
25) Tetradecanoyl-[acp] + Malonyl-[acyl-carrier protein] <=> 3-Oxohexadecanoyl-[acp]. Reaction R04968.
26) 3-Oxohexadecanoyl-[acp] <=> (3R)-3-Hydroxypalmitoyl-[acyl-carrier protein]. (3R)-3-Hydroxypalmitoyl-[acyl-carrier protein] + NADP+ <=> 3-Oxohexadecanoyl-[acp] + NADPH + H+ (R04543, EC 1.1.1.100). Catalysed by 3-oxoacyl-[acyl-carrier protein] reductase: V6W80_10715, V6W80_20445, fabG.
27) (3R)-3-Hydroxypalmitoyl-[acyl-carrier protein] <=> trans-Hexadec-2-enoyl-[acp]. (3R)-3-Hydroxypalmitoyl-[acyl-carrier protein] <=> trans-Hexadec-2-enoyl-[acp] + H2O (R04544, EC 4.2.1.59). Catalysed by 3-hydroxyacyl-[acyl-carrier protein] dehydratase / trans-2-decenoyl-[acyl-carrier protein] isomerase: fabA; 3-hydroxyacyl-[acyl-carrier-protein] dehydratase: fabZ.
28) trans-Hexadec-2-enoyl-[acp] <=> Hexadecanoyl-[acp]. Hexadecanoyl-[acp] + NAD+ <=> trans-Hexadec-2-enoyl-[acp] + NADH + H+ (R04969, EC 1.3.1.9). Catalysed by enoyl-[acyl-carrier protein] reductase I: fabI. Alternatively: Hexadecanoyl-[acp] + NADP+ <=> trans-Hexadec-2-enoyl-[acp] + NADPH + H+ (R04970, EC 1.3.1.10). Catalysed by enoyl-[acyl-carrier protein] reductase I: fabI.

## Reaction sequence 2
1) beta-D-Glucose 6-phosphate <=> D-Glucono-1,5-lactone 6-phosphate. beta-D-Glucose 6-phosphate + NADP+ <=> D-Glucono-1,5-lactone 6-phosphate + NADPH + H+ (R02736, EC 1.1.1.363, 1.1.1.49). Catalysed by glucose-6-phosphate 1-dehydrogenase: zwf (V6W80_12005), zwf (V6W80_16115). Alternatively: beta-D-Glucose 6-phosphate + NAD+ <=> D-Glucono-1,5-lactone 6-phosphate + NADH + H+ (R10907, EC 1.1.1.363). Catalysed by glucose-6-phosphate 1-dehydrogenase: zwf.
2) D-Glucono-1,5-lactone 6-phosphate <=> 6-Phospho-D-gluconate. D-Glucono-1,5-lactone 6-phosphate + H2O <=> 6-Phospho-D-gluconate (R02035, EC 3.1.1.31). Catalysed by 6-phosphogluconolactonase: pgl (V6W80_12000).
3) 6-Phospho-D-gluconate <=> D-Ribulose 5-phosphate. 6-Phospho-D-gluconate + NADP+ <=> D-Ribulose 5-phosphate + CO2 + NADPH + H+ (R01528, EC 1.1.1.44). Catalysed by 6-phosphogluconate dehydrogenase: gnd (V6W80_16120). Alternatively: 6-Phospho-D-gluconate + NAD+ <=> D-Ribulose 5-phosphate + CO2 + NADH + H+ (R10221, EC 1.1.1.343). Catalysed by 6-phosphogluconate dehydrogenase: gnd.
4) D-Ribulose 5-phosphate <=> D-Xylulose 5-phosphate (R01529, EC 5.1.3.1). Catalysed by ribulose-phosphate 3-epimerase: rpe (V6W80_01900).
5) From the product of step 3: D-Ribulose 5-phosphate <=> D-Ribose 5-phosphate. D-Ribose 5-phosphate <=> D-Ribulose 5-phosphate (R01056, EC 5.3.1.6). Catalysed by ribose 5-phosphate isomerase A: rpiA (V6W80_20835).
6) D-Ribose 5-phosphate + D-Xylulose 5-phosphate <=> Sedoheptulose 7-phosphate + D-Glyceraldehyde 3-phosphate. Sedoheptulose 7-phosphate + D-Glyceraldehyde 3-phosphate <=> D-Ribose 5-phosphate + D-Xylulose 5-phosphate (R01641, EC 2.2.1.1). Catalysed by transketolase: V6W80_00355, V6W80_00360.
7) Sedoheptulose 7-phosphate + D-Glyceraldehyde 3-phosphate <=> D-Erythrose 4-phosphate + D-Fructose 6-phosphate (R08575, EC 2.2.1.2). Catalysed by transaldolase: tal (V6W80_11310); transaldolase / glucose-6-phosphate isomerase: V6W80_16125.
8) D-Erythrose 4-phosphate + D-Xylulose 5-phosphate <=> D-Fructose 6-phosphate + D-Glyceraldehyde 3-phosphate. D-Fructose 6-phosphate + D-Glyceraldehyde 3-phosphate <=> D-Erythrose 4-phosphate + D-Xylulose 5-phosphate (R01067, EC 2.2.1.1). Catalysed by transketolase: V6W80_00355, V6W80_00360.
9) D-Fructose 6-phosphate <=> alpha-D-Glucose 6-phosphate. alpha-D-Glucose 6-phosphate <=> D-Fructose 6-phosphate (R13199, EC 5.3.1.9). Catalysed by glucose-6-phosphate isomerase: pgi (V6W80_01980); transaldolase / glucose-6-phosphate isomerase: V6W80_16125.
10) alpha-D-Glucose 6-phosphate <=> beta-D-Glucose 6-phosphate (R02739, EC 5.1.3.15, 5.3.1.9). Catalysed by glucose-6-phosphate 1-epimerase: V6W80_23555; glucose-6-phosphate isomerase: pgi; transaldolase / glucose-6-phosphate isomerase: V6W80_16125.

## Reaction sequence 3
1) 5-Phospho-alpha-D-ribose 1-diphosphate <=> 1-(5-Phospho-D-ribosyl)-ATP. 1-(5-Phospho-D-ribosyl)-ATP + Diphosphate <=> ATP + 5-Phospho-alpha-D-ribose 1-diphosphate (R01071, EC 2.4.2.17). Catalysed by ATP phosphoribosyltransferase: hisG (V6W80_06120).
2) 1-(5-Phospho-D-ribosyl)-ATP <=> Phosphoribosyl-AMP. 1-(5-Phospho-D-ribosyl)-ATP + H2O <=> Phosphoribosyl-AMP + Diphosphate (R04035, EC 3.6.1.31). Catalysed by phosphoribosyl-ATP pyrophosphohydrolase: V6W80_03030.
3) Phosphoribosyl-AMP <=> 5-(5-Phospho-D-ribosylaminoformimino)-1-(5-phosphoribosyl)-imidazole-4-carboxamide. Phosphoribosyl-AMP + H2O <=> 5-(5-Phospho-D-ribosylaminoformimino)-1-(5-phosphoribosyl)-imidazole-4-carboxamide (R04037, EC 3.5.4.19). Catalysed by phosphoribosyl-AMP cyclohydrolase: hisI (V6W80_03035).
4) 5-(5-Phospho-D-ribosylaminoformimino)-1-(5-phosphoribosyl)-imidazole-4-carboxamide <=> N-(5'-Phospho-D-1'-ribulosylformimino)-5-amino-1-(5''-phospho-D-ribosyl)-4-imidazolecarboxamide (R04640, EC 5.3.1.16). Catalysed by phosphoribosylformimino-5-aminoimidazole carboxamide ribotide isomerase: hisA (V6W80_01610).
5) N-(5'-Phospho-D-1'-ribulosylformimino)-5-amino-1-(5''-phospho-D-ribosyl)-4-imidazolecarboxamide <=> D-erythro-1-(Imidazol-4-yl)glycerol 3-phosphate. N-(5'-Phospho-D-1'-ribulosylformimino)-5-amino-1-(5''-phospho-D-ribosyl)-4-imidazolecarboxamide + L-Glutamine <=> D-erythro-1-(Imidazol-4-yl)glycerol 3-phosphate + 1-(5'-Phosphoribosyl)-5-amino-4-imidazolecarboxamide + L-Glutamate (R04558, EC 4.3.2.10). Catalysed by imidazole glycerol-phosphate synthase subunit HisF: hisF (V6W80_01615); imidazole glycerol-phosphate synthase subunit HisH: hisH (V6W80_01600).
6) D-erythro-1-(Imidazol-4-yl)glycerol 3-phosphate <=> 3-(Imidazol-4-yl)-2-oxopropyl phosphate. D-erythro-1-(Imidazol-4-yl)glycerol 3-phosphate <=> 3-(Imidazol-4-yl)-2-oxopropyl phosphate + H2O (R03457, EC 4.2.1.19). Catalysed by imidazoleglycerol-phosphate dehydratase: hisB (V6W80_01595).
7) 3-(Imidazol-4-yl)-2-oxopropyl phosphate <=> L-Histidinol phosphate. L-Histidinol phosphate + 2-Oxoglutarate <=> 3-(Imidazol-4-yl)-2-oxopropyl phosphate + L-Glutamate (R03243, EC 2.6.1.9). Catalysed by histidinol-phosphate aminotransferase: hisC (V6W80_06130), hisC (V6W80_15975).
8) L-Histidinol phosphate <=> L-Histidinol. L-Histidinol phosphate + H2O <=> L-Histidinol + Orthophosphate (R03013, EC 3.1.3.15). Catalysed by histidinol-phosphatase: hisN (V6W80_20235).
9) L-Histidinol <=> L-Histidinal. L-Histidinol + NAD+ <=> L-Histidinal + NADH + H+ (R03012, EC 1.1.1.23). Catalysed by histidinol dehydrogenase: hisD (V6W80_06125).
10) L-Histidinal <=> L-Histidine. L-Histidinal + H2O + NAD+ <=> L-Histidine + NADH + H+ (R01163, EC 1.1.1.23). Catalysed by histidinol dehydrogenase: hisD.

## Reaction sequence 4 (genes listed for only part of it)
1) 5-Phospho-alpha-D-ribose 1-diphosphate + L-Glutamine <=> 5-Phosphoribosylamine. 5-Phosphoribosylamine + Diphosphate + L-Glutamate <=> L-Glutamine + 5-Phospho-alpha-D-ribose 1-diphosphate + H2O (R01072, EC 2.4.2.14). Catalysed by amidophosphoribosyltransferase: purF (V6W80_13005).
2) 5-Phosphoribosylamine <=> 5'-Phosphoribosylglycinamide. ATP + 5-Phosphoribosylamine + Glycine <=> ADP + Orthophosphate + 5'-Phosphoribosylglycinamide (R04144, EC 6.3.4.13). Catalysed by phosphoribosylamine---glycine ligase: purD (V6W80_02895).
3) 5'-Phosphoribosylglycinamide <=> 5'-Phosphoribosyl-N-formylglycinamide. 10-Formyltetrahydrofolate + 5'-Phosphoribosylglycinamide <=> Tetrahydrofolate + 5'-Phosphoribosyl-N-formylglycinamide (R04325, EC 2.1.2.2). Catalysed by phosphoribosylglycinamide formyltransferase 1: purN (V6W80_06740).
4) 5'-Phosphoribosyl-N-formylglycinamide <=> 2-(Formamido)-N1-(5'-phosphoribosyl)acetamidine. ATP + 5'-Phosphoribosyl-N-formylglycinamide + L-Glutamine + H2O <=> ADP + Orthophosphate + 2-(Formamido)-N1-(5'-phosphoribosyl)acetamidine + L-Glutamate (R04463, EC 6.3.5.3). Catalysed by phosphoribosylformylglycinamidine synthase: purL (V6W80_05065).
5) 2-(Formamido)-N1-(5'-phosphoribosyl)acetamidine <=> Aminoimidazole ribotide. ATP + 2-(Formamido)-N1-(5'-phosphoribosyl)acetamidine <=> ADP + Orthophosphate + Aminoimidazole ribotide (R04208, EC 6.3.3.1). Catalysed by phosphoribosylformylglycinamidine cyclo-ligase: purM (V6W80_06745).
6) Aminoimidazole ribotide <=> 5-Carboxyamino-1-(5-phospho-D-ribosyl)imidazole. Reaction R07404.
7) 5-Carboxyamino-1-(5-phospho-D-ribosyl)imidazole <=> 1-(5-Phospho-D-ribosyl)-5-amino-4-imidazolecarboxylate (R07405, EC 5.4.99.18). Catalysed by 5-(carboxyamino)imidazole ribonucleotide mutase: purE (V6W80_23470).
8) 1-(5-Phospho-D-ribosyl)-5-amino-4-imidazolecarboxylate <=> 1-(5'-Phosphoribosyl)-5-amino-4-(N-succinocarboxamide)-imidazole. ATP + 1-(5-Phospho-D-ribosyl)-5-amino-4-imidazolecarboxylate + L-Aspartate <=> ADP + Orthophosphate + 1-(5'-Phosphoribosyl)-5-amino-4-(N-succinocarboxamide)-imidazole (R04591, EC 6.3.2.6). Catalysed by phosphoribosylaminoimidazole-succinocarboxamide synthase: purC (V6W80_08470).
9) 1-(5'-Phosphoribosyl)-5-amino-4-(N-succinocarboxamide)-imidazole <=> 1-(5'-Phosphoribosyl)-5-amino-4-imidazolecarboxamide. 1-(5'-Phosphoribosyl)-5-amino-4-(N-succinocarboxamide)-imidazole <=> Fumarate + 1-(5'-Phosphoribosyl)-5-amino-4-imidazolecarboxamide (R04559, EC 4.3.2.2). Catalysed by adenylosuccinate lyase: purB (V6W80_13930).
10) 1-(5'-Phosphoribosyl)-5-amino-4-imidazolecarboxamide <=> 1-(5'-Phosphoribosyl)-5-formamido-4-imidazolecarboxamide. 10-Formyltetrahydrofolate + 1-(5'-Phosphoribosyl)-5-amino-4-imidazolecarboxamide <=> Tetrahydrofolate + 1-(5'-Phosphoribosyl)-5-formamido-4-imidazolecarboxamide (R04560, EC 2.1.2.3). Catalysed by phosphoribosylaminoimidazolecarboxamide formyltransferase / IMP cyclohydrolase: purH (V6W80_02900).
11) 1-(5'-Phosphoribosyl)-5-formamido-4-imidazolecarboxamide <=> IMP. IMP + H2O <=> 1-(5'-Phosphoribosyl)-5-formamido-4-imidazolecarboxamide (R01127, EC 3.5.4.10). Catalysed by phosphoribosylaminoimidazolecarboxamide formyltransferase / IMP cyclohydrolase: purH.

## Reaction sequence 5 (genes listed for only part of it)
1) Pyruvate <=> (S)-2-Acetolactate. (S)-2-Acetolactate + CO2 <=> 2 Pyruvate (R00226, EC 2.2.1.6). Catalysed by acetolactate synthase I/III small subunit: ilvN (V6W80_02095).
2) (S)-2-Acetolactate <=> 3-Hydroxy-3-methyl-2-oxobutanoic acid (R05071, EC 1.1.1.86). Catalysed by ketol-acid reductoisomerase: ilvC (V6W80_02100).
3) 3-Hydroxy-3-methyl-2-oxobutanoic acid => (R)-2,3-Dihydroxy-3-methylbutanoate. (R)-2,3-Dihydroxy-3-methylbutanoate + NADP+ <=> 3-Hydroxy-3-methyl-2-oxobutanoic acid + NADPH + H+ (R04440, EC 1.1.1.86). Catalysed by ketol-acid reductoisomerase: ilvC.
Alternative to steps 2-3: (S)-2-Acetolactate => (R)-2,3-Dihydroxy-3-methylbutanoate. (R)-2,3-Dihydroxy-3-methylbutanoate + NADP+ <=> (S)-2-Acetolactate + NADPH + H+ (R04439, EC 1.1.1.86). Catalysed by ketol-acid reductoisomerase: ilvC.
4) (R)-2,3-Dihydroxy-3-methylbutanoate <=> 3-Methyl-2-oxobutanoic acid. (R)-2,3-Dihydroxy-3-methylbutanoate <=> 3-Methyl-2-oxobutanoic acid + H2O (R04441, EC 4.2.1.9). Catalysed by dihydroxy-acid dehydratase: ilvD (V6W80_18905).
5) 3-Methyl-2-oxobutanoic acid <=> L-Valine. Reaction R01214.
6) New starting compound: 2-Oxobutanoate <=> (S)-2-Aceto-2-hydroxybutanoate. Pyruvate + 2-Oxobutanoate <=> (S)-2-Aceto-2-hydroxybutanoate + CO2 (R08648, EC 2.2.1.6). Catalysed by acetolactate synthase I/III small subunit: ilvN.
7) (S)-2-Aceto-2-hydroxybutanoate <=> (R)-3-Hydroxy-3-methyl-2-oxopentanoate (R05069, EC 1.1.1.86). Catalysed by ketol-acid reductoisomerase: ilvC.
8) (R)-3-Hydroxy-3-methyl-2-oxopentanoate => (R)-2,3-Dihydroxy-3-methylpentanoate. (R)-2,3-Dihydroxy-3-methylpentanoate + NADP+ <=> (R)-3-Hydroxy-3-methyl-2-oxopentanoate + NADPH + H+ (R05068, EC 1.1.1.86). Catalysed by ketol-acid reductoisomerase: ilvC.
9) (R)-2,3-Dihydroxy-3-methylpentanoate <=> (S)-3-Methyl-2-oxopentanoic acid. (R)-2,3-Dihydroxy-3-methylpentanoate <=> (S)-3-Methyl-2-oxopentanoic acid + H2O (R05070, EC 4.2.1.9). Catalysed by dihydroxy-acid dehydratase: ilvD.
10) (S)-3-Methyl-2-oxopentanoic acid <=> L-Isoleucine. Reaction R02199.

## Reaction sequence 6
1) D-Glyceraldehyde 3-phosphate + Pyruvate <=> 1-Deoxy-D-xylulose 5-phosphate. Pyruvate + D-Glyceraldehyde 3-phosphate <=> 1-Deoxy-D-xylulose 5-phosphate + CO2 (R05636, EC 2.2.1.7). Catalysed by 1-deoxy-D-xylulose-5-phosphate synthase: dxs (V6W80_21520).
2) 1-Deoxy-D-xylulose 5-phosphate <=> 2-C-Methyl-D-erythritol 4-phosphate. 2-C-Methyl-D-erythritol 4-phosphate + NADP+ <=> 1-Deoxy-D-xylulose 5-phosphate + NADPH + H+ (R05688, EC 1.1.1.267). Catalysed by 1-deoxy-D-xylulose-5-phosphate reductoisomerase: ispC (V6W80_06210).
3) 2-C-Methyl-D-erythritol 4-phosphate <=> 4-(Cytidine 5'-diphospho)-2-C-methyl-D-erythritol. 2-C-Methyl-D-erythritol 4-phosphate + CTP <=> 4-(Cytidine 5'-diphospho)-2-C-methyl-D-erythritol + Diphosphate (R05633, EC 2.7.7.60). Catalysed by 2-C-methyl-D-erythritol 4-phosphate cytidylyltransferase: ispD (V6W80_06290).
4) 4-(Cytidine 5'-diphospho)-2-C-methyl-D-erythritol <=> 2-Phospho-4-(cytidine 5'-diphospho)-2-C-methyl-D-erythritol. 4-(Cytidine 5'-diphospho)-2-C-methyl-D-erythritol + ATP <=> 2-Phospho-4-(cytidine 5'-diphospho)-2-C-methyl-D-erythritol + ADP (R05634, EC 2.7.1.148). Catalysed by 4-diphosphocytidyl-2-C-methyl-D-erythritol kinase: ispE (V6W80_02770).
5) 2-Phospho-4-(cytidine 5'-diphospho)-2-C-methyl-D-erythritol <=> 2-C-Methyl-D-erythritol 2,4-cyclodiphosphate. 2-Phospho-4-(cytidine 5'-diphospho)-2-C-methyl-D-erythritol <=> 2-C-Methyl-D-erythritol 2,4-cyclodiphosphate + CMP (R05637, EC 4.6.1.12). Catalysed by 2-C-methyl-D-erythritol 2,4-cyclodiphosphate synthase: ispF (V6W80_06310).
6) 2-C-Methyl-D-erythritol 2,4-cyclodiphosphate <=> 1-Hydroxy-2-methyl-2-butenyl 4-diphosphate. 2-C-Methyl-D-erythritol 2,4-cyclodiphosphate + 2 Reduced ferredoxin <=> 1-Hydroxy-2-methyl-2-butenyl 4-diphosphate + H2O + 2 Oxidized ferredoxin (R08689, EC 1.17.7.1). Catalysed by (E)-4-hydroxy-3-methylbut-2-enyl-diphosphate synthase: ispG (V6W80_17945). Alternatively: 1-Hydroxy-2-methyl-2-butenyl 4-diphosphate + H2O + Oxidized flavodoxin <=> 2-C-Methyl-D-erythritol 2,4-cyclodiphosphate + Reduced flavodoxin (R10859, EC 1.17.7.3). Catalysed by (E)-4-hydroxy-3-methylbut-2-enyl-diphosphate synthase: ispG.
7) 1-Hydroxy-2-methyl-2-butenyl 4-diphosphate <=> Isopentenyl diphosphate. 1-Hydroxy-2-methyl-2-butenyl 4-diphosphate + 2 Reduced ferredoxin + 2 H+ <=> Isopentenyl diphosphate + 2 Oxidized ferredoxin + H2O (R05884, EC 1.17.7.4). Catalysed by 4-hydroxy-3-methylbut-2-en-1-yl diphosphate reductase: ispH (V6W80_19565).
8) Isopentenyl diphosphate <=> Dimethylallyl diphosphate (R01123, EC 5.3.3.2). Catalysed by isopentenyl-diphosphate Delta-isomerase: fni (V6W80_08135).

## Reaction sequence 7 (genes listed for only part of it)
1) L-Glutamate <=> L-Glutamyl-tRNA(Glu). tRNA(Glu) + L-Glutamate + ATP <=> L-Glutamyl-tRNA(Glu) + Diphosphate + AMP (R05578, EC 6.1.1.17). Catalysed by glutamyl-tRNA synthetase: gltX (V6W80_15985).
2) L-Glutamyl-tRNA(Glu) <=> (S)-4-Amino-5-oxopentanoate. L-Glutamyl-tRNA(Glu) + NADPH + H+ <=> (S)-4-Amino-5-oxopentanoate + tRNA(Glu) + NADP+ (R04109, EC 1.2.1.70). Catalysed by glutamyl-tRNA reductase: hemA (V6W80_02785).
3) (S)-4-Amino-5-oxopentanoate <=> 5-Aminolevulinate. Reaction R02272.
4) 5-Aminolevulinate <=> Porphobilinogen. 2 5-Aminolevulinate <=> Porphobilinogen + 2 H2O (R00036, EC 4.2.1.24). Catalysed by porphobilinogen synthase: hemB (V6W80_22385).
5) Porphobilinogen <=> Hydroxymethylbilane. 4 Porphobilinogen + H2O <=> Hydroxymethylbilane + 4 Ammonia (R00084, EC 2.5.1.61). Catalysed by hydroxymethylbilane synthase: hemC (V6W80_22455).
6) Hydroxymethylbilane <=> Uroporphyrinogen III. Reaction R03165.
7) Uroporphyrinogen III <=> Coproporphyrinogen III. Uroporphyrinogen III <=> Coproporphyrinogen III + 4 CO2 (R03197, EC 4.1.1.37). Catalysed by uroporphyrinogen decarboxylase: hemE (V6W80_03160).
8) Coproporphyrinogen III <=> Protoporphyrinogen IX. Coproporphyrinogen III + Oxygen <=> Protoporphyrinogen IX + 2 CO2 + 2 H2O (R03220, EC 1.3.3.3). Catalysed by coproporphyrinogen III oxidase: hemF (V6W80_00120). Alternatively: Coproporphyrinogen III + 2 S-Adenosyl-L-methionine <=> Protoporphyrinogen IX + 2 CO2 + 2 L-Methionine + 2 5'-Deoxyadenosine (R06895, EC 1.3.98.3). Catalysed by oxygen-independent coproporphyrinogen III oxidase: hemN (V6W80_09255).
9) Protoporphyrinogen IX <=> Protoporphyrin. Protoporphyrinogen IX + 3 Acceptor <=> Protoporphyrin + 3 Reduced acceptor (R12605, EC 1.3.99.-). Catalysed by protoporphyrinogen IX oxidase: hemJ (V6W80_02435).
10) Protoporphyrin <=> Heme. Reaction R00310.

## Reaction sequence 8
1) GTP <=> Formamidopyrimidine nucleoside triphosphate. GTP + H2O <=> Formamidopyrimidine nucleoside triphosphate (R00428, EC 3.5.4.16). Catalysed by GTP cyclohydrolase IA: folE (V6W80_11890); GTP cyclohydrolase IB: folE2 (V6W80_09765).
2) Formamidopyrimidine nucleoside triphosphate <=> 2,5-Diaminopyrimidine nucleoside triphosphate. Formamidopyrimidine nucleoside triphosphate + H2O <=> 2,5-Diaminopyrimidine nucleoside triphosphate + Formate (R05046, EC 3.5.4.16). Catalysed by GTP cyclohydrolase IA: folE; GTP cyclohydrolase IB: folE2.
3) 2,5-Diaminopyrimidine nucleoside triphosphate <=> 2,5-Diamino-6-(5'-triphosphoryl-3',4'-trihydroxy-2'-oxopentyl)-amino-4-oxopyrimidine (R05048, EC 3.5.4.16). Catalysed by GTP cyclohydrolase IA: folE; GTP cyclohydrolase IB: folE2.
4) 2,5-Diamino-6-(5'-triphosphoryl-3',4'-trihydroxy-2'-oxopentyl)-amino-4-oxopyrimidine <=> 7,8-Dihydroneopterin 3'-triphosphate. 7,8-Dihydroneopterin 3'-triphosphate + H2O <=> 2,5-Diamino-6-(5'-triphosphoryl-3',4'-trihydroxy-2'-oxopentyl)-amino-4-oxopyrimidine (R04639, EC 3.5.4.16). Catalysed by GTP cyclohydrolase IA: folE; GTP cyclohydrolase IB: folE2.
5) 7,8-Dihydroneopterin 3'-triphosphate <=> 6-Carboxy-5,6,7,8-tetrahydropterin. 7,8-Dihydroneopterin 3'-triphosphate + H2O <=> 6-Carboxy-5,6,7,8-tetrahydropterin + Acetaldehyde + Triphosphate (R09959, EC 4.1.2.50). Catalysed by 6-pyruvoyltetrahydropterin/6-carboxytetrahydropterin synthase: queD (V6W80_13895).
6) 6-Carboxy-5,6,7,8-tetrahydropterin <=> 7-Carboxy-7-carbaguanine. 6-Carboxy-5,6,7,8-tetrahydropterin <=> 7-Carboxy-7-carbaguanine + Ammonia (R10002, EC 4.3.99.3). Catalysed by 7-carboxy-7-deazaguanine synthase: queE (V6W80_15600).
7) 7-Carboxy-7-carbaguanine <=> 7-Cyano-7-carbaguanine. 2 ATP + Ammonia + 7-Carboxy-7-carbaguanine <=> 2 AMP + 2 Diphosphate + 7-Cyano-7-carbaguanine (R09978, EC 6.3.4.20). Catalysed by 7-cyano-7-deazaguanine synthase: queC (V6W80_15595).
8) 7-Cyano-7-carbaguanine <=> 7-Aminomethyl-7-carbaguanine. 7-Aminomethyl-7-carbaguanine + 2 NADP+ <=> 7-Cyano-7-carbaguanine + 2 NADPH + 2 H+ (R07605, EC 1.7.1.13). Catalysed by 7-cyano-7-deazaguanine reductase: queF (V6W80_11340).

## Reaction sequence 9 (genes listed for only part of it)
1) L-Methionine <=> S-Adenosyl-L-methionine. Orthophosphate + Diphosphate + S-Adenosyl-L-methionine <=> ATP + L-Methionine + H2O (R00177, EC 2.5.1.6). Catalysed by S-adenosylmethionine synthetase: metK (V6W80_22120).
2) S-Adenosyl-L-methionine <=> S-Adenosylmethioninamine. S-Adenosyl-L-methionine + H+ <=> S-Adenosylmethioninamine + CO2 (R00178, EC 4.1.1.50). Catalysed by S-adenosylmethionine decarboxylase: speD (V6W80_01945).
3) S-Adenosylmethioninamine <=> 5'-Methylthioadenosine. S-Adenosylmethioninamine + Putrescine <=> 5'-Methylthioadenosine + Spermidine (R01920, EC 2.5.1.16). Catalysed by spermidine synthase: speE (V6W80_14575).
4) 5'-Methylthioadenosine <=> 5-Methylthio-D-ribose. Reaction R01401.
5) 5-Methylthio-D-ribose <=> S-Methyl-5-thio-D-ribose 1-phosphate. Reaction R04143.
Alternative to steps 4-5: 5'-Methylthioadenosine <=> S-Methyl-5-thio-D-ribose 1-phosphate. 5'-Methylthioadenosine + Orthophosphate <=> Adenine + S-Methyl-5-thio-D-ribose 1-phosphate (R01402, EC 2.4.2.28). Catalysed by purine-nucleoside/S-methyl-5'-thioadenosine phosphorylase / adenosine deaminase: pgeF (V6W80_19495).
6) S-Methyl-5-thio-D-ribose 1-phosphate <=> S-Methyl-5-thio-D-ribulose 1-phosphate (R04420, EC 5.3.1.23). Catalysed by methylthioribose-1-phosphate isomerase: mtnA (V6W80_16335).
7) S-Methyl-5-thio-D-ribulose 1-phosphate <=> 2,3-Diketo-5-methylthiopentyl-1-phosphate. Reaction R07392.
8) 2,3-Diketo-5-methylthiopentyl-1-phosphate <=> 2-Hydroxy-3-keto-5-methylthiopentenyl-1-phosphate. Reaction R07393.
9) 2-Hydroxy-3-keto-5-methylthiopentenyl-1-phosphate <=> 1,2-Dihydroxy-5-(methylthio)pent-1-en-3-one. Reaction R07394.
Alternative to steps 8-9: 2,3-Diketo-5-methylthiopentyl-1-phosphate <=> 1,2-Dihydroxy-5-(methylthio)pent-1-en-3-one. 2,3-Diketo-5-methylthiopentyl-1-phosphate + H2O <=> 1,2-Dihydroxy-5-(methylthio)pent-1-en-3-one + Orthophosphate (R07395, EC 3.1.3.77). Catalysed by enolase-phosphatase E1: mtnC (V6W80_14585).
10) 1,2-Dihydroxy-5-(methylthio)pent-1-en-3-one <=> 4-Methylthio-2-oxobutanoic acid. Reaction R07364.
11) 4-Methylthio-2-oxobutanoic acid <=> L-Methionine. 4-Methylthio-2-oxobutanoic acid + L-Glutamate <=> L-Methionine + 2-Oxoglutarate (R07396, EC 2.6.1.57). Catalysed by aromatic-amino-acid transaminase: V6W80_13580.

## Reaction sequence 10 (genes listed for only part of it)
1) L-Aspartate <=> 4-Phospho-L-aspartate. Reaction R00480.
2) 4-Phospho-L-aspartate <=> L-Aspartate 4-semialdehyde. L-Aspartate 4-semialdehyde + Orthophosphate + NADP+ <=> 4-Phospho-L-aspartate + NADPH + H+ (R02291, EC 1.2.1.11). Catalysed by aspartate-semialdehyde dehydrogenase: asd (V6W80_13050).
3) L-Aspartate 4-semialdehyde <=> (2S,4S)-4-Hydroxy-2,3,4,5-tetrahydrodipicolinate. Reaction R10147.
4) (2S,4S)-4-Hydroxy-2,3,4,5-tetrahydrodipicolinate <=> 2,3,4,5-Tetrahydrodipicolinate. 2,3,4,5-Tetrahydrodipicolinate + NAD+ + H2O <=> (2S,4S)-4-Hydroxy-2,3,4,5-tetrahydrodipicolinate + NADH + H+ (R04198, EC 1.17.1.8). Catalysed by 4-hydroxy-tetrahydrodipicolinate reductase: dapB (V6W80_02200). Alternatively: 2,3,4,5-Tetrahydrodipicolinate + NADP+ + H2O <=> (2S,4S)-4-Hydroxy-2,3,4,5-tetrahydrodipicolinate + NADPH + H+ (R04199, EC 1.17.1.8). Catalysed by 4-hydroxy-tetrahydrodipicolinate reductase: dapB.
5) 2,3,4,5-Tetrahydrodipicolinate <=> N-Succinyl-2-L-amino-6-oxoheptanedioate. Succinyl-CoA + 2,3,4,5-Tetrahydrodipicolinate + H2O <=> CoA + N-Succinyl-2-L-amino-6-oxoheptanedioate (R04365, EC 2.3.1.117). Catalysed by 2,3,4,5-tetrahydropyridine-2,6-dicarboxylate N-succinyltransferase: dapD (V6W80_17375).

The pathway described above: Metabolic pathways - Pseudomonas benzopyrenica
KEGG pathway pben01100
Class: Pathway map
